One subsystem of Model Exported from COBRA Toolbox (cnapy-org/CNApy-projects), a genome-scale metabolic model of Escherichia coli str. K-12 substr. MG1655: 7 reactions and 14 genes.
The model file names no subsystems; reactions are grouped by the subsystem or pathway that their identifiers have in BiGG, VMH, KEGG or MetaCyc, so a group may be only a fragment of its pathway.

reaction | equation | compartment | EC | gene rule | PMID
Sulfate adenyltransferase | ATP + GTP + H2O + Sulfate -> Adenosine 5'-phosphosulfate + GDP + Phosphate + Diphosphate | cytoplasm | 2.7.7.4 | cysN and cysD | -
Adenylyl-sulfate kinase | Adenosine 5'-phosphosulfate + ATP -> ADP + H+ + 3'-Phosphoadenylyl sulfate | cytoplasm | 2.7.1.25 | cysC | -
Phosphoadenylyl-sulfate reductase (glutaredoxin) | Glutaredoxin (reduced) + 3'-Phosphoadenylyl sulfate -> Glutaredoxin (oxidized) + 2 H+ + Adenosine 3',5'-bisphosphate + Sulfite | cytoplasm | 1.8.4.8 | (cysH and grxA) or (cysH and grxB) or (cysH and grxD) or (cysH and grxC) | -
3',5'-bisphosphate nucleotidase | H2O + Adenosine 3',5'-bisphosphate -> AMP + Phosphate | cytoplasm | 3.1.3.7, 3.1.3.97 | cysQ | -
Sulfite reductase (NADPH2) | 5 H+ + 3 NADPH + Sulfite -> 3 H2O + Hydrogen sulfide + 3 NADP+ | cytoplasm | 1.8.1.2 | cysI and cysJ | -
Cysteine synthase | O-Acetyl-L-serine + Hydrogen sulfide -> Acetate + L-Cysteine + H+ | cytoplasm | 2.5.1.47, 2.5.1.65 | cysK or cysM | -
Serine O-acetyltransferase | Acetyl-CoA + L-Serine <-> O-Acetyl-L-serine + CoA | cytoplasm | 2.3.1.30 | cysE | -

Genes: cysC, cysQ, cysK, cysM, cysH, grxA, grxB, grxD, grxC, cysN, cysD, cysE, cysI, cysJ

Subsystem: Cysteine Metabolism